Inositol phosphate metabolism in an organism or community that the file does not name
Subsystem of L_rhamnosus_GG (BioSystemsUM/lab_models), a genome-scale metabolic model of an organism or community that the file does not name. It holds 6 reactions and 6 genes.
The model file names no subsystems; reactions are grouped by the subsystem or pathway that their identifiers have in BiGG, VMH, KEGG or MetaCyc, so a group may be only a fragment of its pathway.

1. 1D-chiro-Inositol + NAD+ <=> 1-Keto-D-chiro-inositol + NADH + H+ (R09951)
   1D-chiro-Inositol + NAD+ ⇌ 1-Keto-D-chiro-inositol + H+ + NADH  (cytoplasm)
   Genes: LG00266 or LG00267
   KEGG R09951

2. 1-Keto-D-chiro-inositol <=> 2,4,6/3,5-Pentahydroxycyclohexanone (R09952)
   1-Keto-D-chiro-inositol ⇌ 2-Inosose  (cytoplasm)
   Genes: LG00271
   KEGG R09952

3. 3D-3,5/4-Trihydroxycyclohexane-1,2-dione + H2O => 5-Deoxy-D-glucuronate (R08603)
   3D-3,5/4-Trihydroxycyclohexane-1,2-dione + H2O → 5-Deoxy-D-glucuronate + H+  (cytoplasm)
   Genes: LG00265
   KEGG R08603

4. 5-Deoxy-D-glucuronate <=> 2-Deoxy-5-keto-D-gluconic acid (R08503)
   5-Deoxy-D-glucuronate ⇌ 2-Deoxy-5-keto-D-gluconic acid  (cytoplasm)
   Genes: LG00263
   KEGG R08503

5. 1D-myo-Inositol 3-phosphate phosphohydrolase (MI3PP), EC 3.1.3.25
   H2O + 1D-myo-Inositol 3-phosphate → Myo-Inositol + Phosphate  (cytoplasm)
   Genes: LG01326

6. 1D-myo-Inositol 4-phosphate phosphohydrolase (MI4PP), EC 3.1.3.25
   H2O + 1D-myo-Inositol 4-phosphate → Myo-Inositol + Phosphate  (cytoplasm)
   Genes: LG01326

Genes: LG00266, LG00267, LG00265, LG00263, LG01326, LG00271